Gut microbiome atlas model msp_0063: alpha-Linolenic acid metabolism
Organism: Bacteroides clarus (metagenomic species pangenome msp_0063)
6 reactions.
The model file names no subsystems; reactions are grouped by the subsystem or pathway that their identifiers have in BiGG, VMH, KEGG or MetaCyc, so a group may be only a fragment of its pathway.

- H2O + trans-2-Enoyl-OPC8-CoA → 3-Hydroxy-OPC8-CoA in the cytosol. rxn07679 (EC 4.2.1.17, 4.2.1.74), no gene assigned.
- NADH + H+ + 3-Oxo-OPC8-CoA → NAD + 3-Hydroxy-OPC8-CoA in the cytosol. rxn07680 (EC 1.1.1.35, 1.1.1.211), no gene assigned.
- H2O + trans-2-Enoyl-OPC6-CoA → 3-Hydroxy-OPC6-CoA in the cytosol. rxn07683 (EC 4.2.1.17, 4.2.1.74), no gene assigned.
- NADH + H+ + 3-Oxo-OPC6-CoA → NAD + 3-Hydroxy-OPC6-CoA in the cytosol. rxn07684 (EC 1.1.1.35, 1.1.1.211), no gene assigned.
- H2O + trans-2-Enoyl-OPC4-CoA → 3-Hydroxy-OPC4-CoA in the cytosol. rxn07687 (EC 4.2.1.17, 4.2.1.74), no gene assigned.
- NADH + H+ + 3-Oxo-OPC4-CoA → NAD + 3-Hydroxy-OPC4-CoA in the cytosol. rxn07688 (EC 1.1.1.35, 1.1.1.211), no gene assigned.